AGORA2 Staphylococcus aureus subsp aureus IS 122: Pentose and glucuronate interconversions
Organism: Staphylococcus aureus subsp aureus IS 122
3 reactions and 3 genes.

1. L-arabinitol:NADP oxidoreductase, EC 1.1.1.21
   L-arabinitol + Nicotinamide adenine dinucleotide phosphate <-> L-arabinose + proton + Nicotinamide adenine dinucleotide phosphate - reduced  (cytosol)
   Genes: IS122_RS08545 or IS122_RS04980
   MetaNetX MNXR757

2. L-ribulose-5-phosphate 3-epimerase, EC 5.1.3.22, 5.-.-.-
   L-Ribulose 5-phosphate <-> L-Xylulose 5-phosphate  (cytosol)
   Genes: 904783.3.2268_38.peg
   MetaNetX MNXR5347

3. UDPglucoseNAD+ oxidoreductase, EC 1.1.1.22
   Water + 2 Nicotinamide adenine dinucleotide + UDPglucose <-> 3 proton + 2 Nicotinamide adenine dinucleotide - reduced + UDP-D-glucuronate  (cytosol)
   MetaNetX MNXR70030

Genes: IS122_RS08545, IS122_RS04980, 904783.3.2268_38.peg